CFT073 (PaulineGHG/aucomana): GDP-mannose biosynthesis
Organism: an organism or community that the file does not name
4 reactions and 8 genes.

1. Mannose-1-phosphate guanylyltransferase
   H+ + GTP + α-D-mannose 1-phosphate => GDP-α-D-mannose + diphosphate  (cytosol)
   Genes: c2558 and c2575

2. Glucose-6-phosphate isomerase
   D-glucopyranose 6-phosphate <=> β-D-fructofuranose 6-phosphate  (cytosol)
   Genes: c4991

3. Mannose-6-phosphate isomerase
   D-mannopyranose 6-phosphate <=> β-D-fructofuranose 6-phosphate  (cytosol)
   Genes: c2005

4. Phosphomannomutase
   α-D-mannose 1-phosphate <=> D-mannopyranose 6-phosphate  (cytosol)
   Genes: (c3932) or (c2557 and c2573) or (c2573) or (c0907) or (c2557)

Genes: c2558, c2575, c2005, c4991, c3932, c2557, c2573, c0907